One subsystem of FSW8-bin-2_model_KBase_model (celawson87/reverseEcology), a genome-scale metabolic model of an organism or community that the file does not name: 11 reactions and 8 genes.
The model file names no subsystems; reactions are grouped by the subsystem or pathway that their identifiers have in BiGG, VMH, KEGG or MetaCyc, so a group may be only a fragment of its pathway.

- NADPH + H+ + 1-Hydroxy-2-methyl-2-butenyl 4-diphosphate → H2O + NADP + DMAPP in the cytosol_0. dimethyallyl diphosphate:NADP+ oxidoreductase (EC 1.17.1.2), encoded by FSW8-bin-2.genome.CDS.1833.
- Isopentenyldiphosphate + DMAPP → PPi + H+ + Geranyldiphosphate in the cytosol_0. Dimethylallyl-diphosphate:isopentenyl-diphosphate (EC 2.5.1.1), encoded by FSW8-bin-2.genome.CDS.1623.
- Isopentenyldiphosphate + Geranyldiphosphate → PPi + H+ + Farnesyldiphosphate in the cytosol_0. Geranyl-diphosphate:isopentenyl-diphosphate geranyltrans-transferase (EC 2.5.1.10), encoded by ((FSW8-bin-2.genome.CDS.1773)) or ((FSW8-bin-2.genome.CDS.1623)).
- Isopentenyldiphosphate + Farnesyldiphosphate → PPi + H+ + Geranylgeranyl diphosphate in the cytosol_0. trans trans Farnesyl diphosphate isopentenyl diphosphate farnesyltranstransferase (EC 2.5.1.29), encoded by ((FSW8-bin-2.genome.CDS.1773)) or ((FSW8-bin-2.genome.CDS.1623)) or ((FSW8-bin-2.genome.CDS.1625)).
- NADP + 2-C-methyl-D-erythritol4-phosphate ⇌ NADPH + H+ + 1-deoxy-D-xylulose5-phosphate in the cytosol_0. 1-Deoxy-D-xylulose-5-phosphate isomeroreductase (EC 1.1.1.267), encoded by FSW8-bin-2.genome.CDS.1962.
- ATP + 4--cytidine5-diphospho-2-C-methyl-D-erythritol ⇌ ADP + H+ + 2-phospho-4--cytidine5-diphospho-2-C-methyl-D-erythritol in the cytosol_0. ATP 4 Cytidine 5 diphospho 2 C methyl D erythritol 2 phosphotransferase (EC 2.7.1.148), encoded by FSW8-bin-2.genome.CDS.2592.
- 2-phospho-4--cytidine5-diphospho-2-C-methyl-D-erythritol ⇌ CMP + 2-C-methyl-D-erythritol2-4-cyclodiphosphate in the cytosol_0. 2 Phospho 4 cytidine 5 diphospho 2 C methyl D erythritol CMP lyase cyclizing (EC 4.6.1.12), encoded by FSW8-bin-2.genome.CDS.2632.
- NADH + H+ + 1-Hydroxy-2-methyl-2-butenyl 4-diphosphate → H2O + NAD + DMAPP in the cytosol_0. 1-hydroxy-2-methyl-2-(E)-butenyl 4-diphosphate reductase (dmpp) (EC 1.17.1.2), encoded by FSW8-bin-2.genome.CDS.1833.
- ATP + Mevalonic acid ⇌ ADP + H+ + 5-phosphomevalonate in the cytosol_0. ATP:(R)-mevalonate 5-phosphotransferase (EC 2.7.1.36), encoded by FSW8-bin-2.genome.CDS.2647.
- NADH + H+ + 1-Hydroxy-2-methyl-2-butenyl 4-diphosphate → H2O + NAD + Isopentenyldiphosphate in the cytosol_0. isopentenyl diphosphate NAD oxidoreductase (EC 1.17.1.2), encoded by FSW8-bin-2.genome.CDS.1833.
- NADPH + H+ + 1-Hydroxy-2-methyl-2-butenyl 4-diphosphate → H2O + NADP + Isopentenyldiphosphate in the cytosol_0. isopentenyl-diphosphate:NAD(P)+ oxidoreductase (EC 1.17.1.2), encoded by FSW8-bin-2.genome.CDS.1833.

Subsystem: Terpenoid backbone biosynthesis